# Cardiolipin Biosynthesis CL(10:0/i-17:0/i-20:0/24:0) (SMP0256434)

Organism: Mus musculus
Category: Metabolite Pathway / Metabolic

## Description
Cardiolipin (CL) is an important component of the inner mitochondrial membrane where it constitutes about 20% of the total lipid composition. It is essential for the optimal function of numerous enzymes that are involved in mitochondrial energy metabolism (Wikipedia). Cardiolipin biosynthesis occurs mainly in the mitochondria, but there also exists an alternative synthesis route for CDP-diacylglycerol that takes place in the endoplasmic reticulum. This second route may supplement this pathway. All membrane-localized enzymes are coloured dark green in the image. First, dihydroxyacetone phosphate (or glycerone phosphate) from glycolysis is used by the cytosolic enzyme glycerol-3-phosphate dehydrogenase [NAD(+)] to synthesize sn-glycerol 3-phosphate. Second, the mitochondrial outer membrane enzyme glycerol-3-phosphate acyltransferase esterifies an acyl-group to the sn-1 position of sn-glycerol 3-phosphate to form 1-acyl-sn-glycerol 3-phosphate (lysophosphatidic acid or LPA). Third, the enzyme 1-acyl-sn-glycerol-3-phosphate acyltransferase converts LPA into phosphatidic acid (PA or 1,2-diacyl-sn-glycerol 3-phosphate) by esterifying an acyl-group to the sn-2 position of the glycerol backbone. PA is then transferred to the inner mitochondrial membrane to continue cardiolipin synthesis. Fourth, magnesium-dependent phosphatidate cytidylyltransferase catalyzes the conversion of PA into CDP-diacylglycerol. Fifth, CDP-diacylglycerol--glycerol-3-phosphate 3-phosphatidyltransferase synthesizes phosphatidylglycerophosphate (PGP). Sixth, phosphatidylglycerophosphatase and protein-tyrosine phosphatase dephosphorylates PGP to form phosphatidylglycerol (PG). Last, cardiolipin synthase catalyzes the synthesis of cardiolipin by transferring a phosphatidyl group from a second CDP-diacylglycerol to PG. It requires a divalent metal cation cofactor.

## References
PMID 3027100, PMID 3755721, PMID 3015943, PMID 1721057, PMID 16682971, PMID 16141072